Tryptophan synthesis in Bacillus anthracis str. Ames
Subsystem of Bacillus_anthracis_str._Ames_SEED_model (yw595/SEED), a genome-scale metabolic model of Bacillus anthracis str. Ames. It holds 9 reactions and 8 genes.

- L-Glutamine + Chorismate → Pyruvate + L-Glutamate + H+ + Anthranilate in the cytosol. Chorismate pyruvate-lyase (amino-accepting) (EC 4.1.3.27), encoded by peg.1148 and peg.1149.
- Anthranilate + PRPP → PPi + N-5-phosphoribosyl-anthranilate in the cytosol. N-(5-Phospho-D-ribosyl)anthranilate:pyrophosphate (EC 2.4.2.18), encoded by peg.1150.
- N-5-phosphoribosyl-anthranilate ⇌ 1-(2-carboxyphenylamino)-1-deoxyribulose 5-phosphate in the cytosol. N-(5-Phospho-beta-D-ribosyl)anthranilate ketol-isomerase (EC 5.3.1.24), encoded by peg.1152.
- H+ + 1-(2-carboxyphenylamino)-1-deoxyribulose 5-phosphate → H2O + CO2 + Indoleglycerol phosphate in the cytosol. 1-(2-Carboxyphenylamino)-1-deoxy-D-ribulose-5-phosphate (EC 4.1.1.48), encoded by peg.1151.
- Indoleglycerol phosphate ⇌ Glyceraldehyde3-phosphate + indol in the cytosol. (1S,2R)-1-C-(indol-3-yl)glycerol 3-phosphate (EC 4.2.1.20), encoded by peg.1153 and peg.1154.
- L-Serine + Indoleglycerol phosphate ⇌ H2O + L-Tryptophan + Glyceraldehyde3-phosphate in the cytosol. L-Serine hydro-lyase (adding indoleglycerol-phosphate) (EC 4.2.1.20), encoded by peg.1153 and peg.1154.
- L-Serine + indol ⇌ H2O + L-Tryptophan in the cytosol. L-Serine hydro-lyase (adding indoleglycerol-phosphate) (EC 4.2.1.122, 4.2.1.20), encoded by peg.1153 and peg.1154.
- phosphoribosylformiminoaicar-phosphate ⇌ phosphoribulosylformimino-AICAR-phosphate in the cytosol. N-(5'-Phospho-D-ribosylformimino)-5-amino-1- (EC 5.3.1.16), encoded by peg.1314.
- NH3 + Chorismate → H2O + Pyruvate + H+ + Anthranilate in the cytosol. Chorismate pyruvate-lyase (amino-accepting) (EC 4.1.3.27), encoded by peg.1148 and peg.1149.